iSbBS512_1146 (pascalaldo/bigg_models_data): Anaplerotic Reactions
Organism: an organism or community that the file does not name
8 reactions and 9 genes.

reaction | equation | compartment | EC | gene rule | PMID
ICL: Isocitrate lyase | Isocitrate => Glyoxylate + Succinate | cytosol | 4.1.3.1 | SbBS512_E4509 | -
MALS: malate synthase | Glyoxylate + Acetyl-CoA + H2O => L-Malate + H+ + CoA | cytosol | 2.3.3.9 | SbBS512_E4508 | -
ME1: malic enzyme (NAD) | L-Malate + NAD+ => CO2 + NADH + Pyruvate | cytosol | 1.1.1.38, 1.1.1.39 | SbBS512_E1742 | -
ME2: malic enzyme (NADP) | L-Malate + NADP+ => CO2 + NADPH + Pyruvate | cytosol | 1.1.1.40 | SbBS512_E2829 | -
PPA: inorganic diphosphatase | H2O + Diphosphate => H+ + 2 Phosphate | cytosol | 3.6.1.1 | SbBS512_E3130 or SbBS512_E4858 or SbBS512_E2876 | -
PPA2: inorganic triphosphatase | Inorganic triphosphate + H2O => H+ + Phosphate + Diphosphate | cytosol | 3.6.1.25 | SbBS512_E2876 or SbBS512_E3130 | -
PPC: phosphoenolpyruvate carboxylase | CO2 + Phosphoenolpyruvate + H2O => H+ + Oxaloacetate + Phosphate | cytosol | 4.1.1.31 | SbBS512_E4442 | -
PPCK: phosphoenolpyruvate carboxykinase | ATP + Oxaloacetate => ADP + CO2 + Phosphoenolpyruvate | cytosol | 4.1.1.49 | SbBS512_E3782 | -

Genes: SbBS512_E4509, SbBS512_E4508, SbBS512_E1742, SbBS512_E2829, SbBS512_E3130, SbBS512_E4858, SbBS512_E2876, SbBS512_E4442, SbBS512_E3782